Pyruvate metabolism in Mycobacterium tuberculosis (strain F11)
Subsystem of Path2Models BMID000000140933, a genome-scale metabolic model of Mycobacterium tuberculosis (strain F11). It holds 43 reactions and 85 genes.
The model assigns no subsystems; reactions are grouped by the KEGG pathway of their KEGG reaction, so a group may be only a fragment of its pathway. Arrows are two-way because the pipeline did not curate directions.

reaction | equation | compartment | EC | gene rule | PMID
MNXR341_i: Acetyl-CoA:acetyl-CoA C-acetyltransferase | CoA + acetoacetyl-CoA(4-) <-> 2 acetyl-CoA(4-) | intracellular | 2.3.1.16, 2.3.1.9 | TBFG_10246 or TBFG_10876 or TBFG_10932 or TBFG_11092 or TBFG_11158 or TBFG_11355 or TBFG_11895 or TBFG_13556 or TBFG_13579 or TBFG_13589 | -
MNXR15075_i: acetyl-CoA:enzyme N6-(dihydrolipoyl)lysine S-acetyltransferase | dihydrolipoylprotein + acetyl-CoA(4-) <-> CoA + [Dihydrolipoyllysine-residue acetyltransferase] S-acetyldihydrolipoyllysine | intracellular | 2.3.1.12 | TBFG_12517 or TBFG_10469 or TBFG_10810 or TBFG_10860 or TBFG_12270 or TBFG_12518 or TBFG_12519 or TBFG_13332 | -
MNXR59470_i: R03270 | H(+) + [Dihydrolipoyllysine-residue acetyltransferase] S-acetyldihydrolipoyllysine + Thiamine diphosphate <-> 2-Hydroxyethyl-ThPP + Enzyme N6-(lipoyl)lysine | intracellular | 1.2.4.1 | TBFG_10860 or TBFG_12270 or TBFG_12518 or TBFG_12519 or TBFG_10469 or TBFG_10810 or TBFG_12517 or TBFG_13332 | -
MNXR59103_i: pyruvate:thiamin diphosphate acetaldehydetransferase (decarboxylating) | H(+) + H(+) + pyruvate + Thiamine diphosphate <-> CO(2) + 2-Hydroxyethyl-ThPP | intracellular | 1.2.4.1, 2.2.1.6, 4.1.1.1 | TBFG_10860 or TBFG_12270 or TBFG_12518 or TBFG_12519 or TBFG_11850 or TBFG_13017 or TBFG_13018 or TBFG_13507 or TBFG_13543 or TBFG_10469 or TBFG_10810 or TBFG_12517 or TBFG_13332 or MetaCyc_GH7I_2290_MONOMER or MetaCyc_GH7I_2541_MONOMER or MetaCyc_GH7I_2542_MONOMER | -
MNXR55831_i: GTP:oxaloacetate carboxy-lyase (adding GTP;phosphoenolpyruvate-forming) | H(+) + oxaloacetate + GTP <-> CO(2) + GDP(2-) + phosphoenolpyruvate | intracellular | 4.1.1.32 | TBFG_10213 or MetaCyc_GH7I_216_MONOMER | -
MNXR57656_i: ITP:oxaloacetate carboxy-lyase (adding ITP; phosphoenolpyruvate-forming) | H(+) + CO(2) + phosphoenolpyruvate + IDP <-> ITP(3-) + oxaloacetate | intracellular | 4.1.1.32, 4.1.1.49 | TBFG_10213 | -
MNXR3464_i: (S)-malate:NAD+ oxidoreductase | H(+) + NADH(2-) + oxaloacetate <-> NAD(+) + (S)-malate | intracellular | 1.1.1.299, 1.1.1.37, 1.1.1.38 | TBFG_11265 or MetaCyc_GH7I_1282_MONOMER | -
MNXR2338_i: (S)-malate hydro-lyase (fumarate-forming) | H2O + fumarate(2-) <-> (S)-malate | intracellular | 4.2.1.2 | TBFG_11119 or MetaCyc_GH7I_1136_MONOMER | -
MNXR3470_i: (S)-malate:NAD+ oxidoreductase (decarboxylating) | NAD(+) + (S)-malate <-> NADH(2-) + CO(2) + pyruvate | intracellular | 1.1.1.38, 1.1.1.39, 1.1.1.40, 4.1.1.3 | TBFG_12356 or MetaCyc_GH7I_2376_MONOMER | -
MNXR56605_i: pyruvate:ferredoxin 2-oxidoreductase (CoA-acetylating) | H(+) + CO(2) + reduced ferredoxin + acetyl-CoA(4-) <-> CoA + oxidized ferredoxin + pyruvate | intracellular | 1.2.7.-, 1.2.7.1 | TBFG_10469 or TBFG_10810 or TBFG_10860 or TBFG_12270 or TBFG_12517 or TBFG_12518 or TBFG_12519 or TBFG_13332 | -
MNXR4545_i: ATP:pyruvate 2-O-phosphotransferase | pyruvate + ATP <-> H(+) + ADP + phosphoenolpyruvate | intracellular | 2.7.1.40 | TBFG_11633 or TBFG_12472 or MetaCyc_GH7I_1655_MONOMER | -
MNXR4389_i: ATP:pyruvate,phosphate phosphotransferase | pyruvate + ATP + phosphate <-> H(+) + diphosphate(3-) + AMP + phosphoenolpyruvate | intracellular | 2.7.9.1 | TBFG_11150 or MetaCyc_GH7I_1167_MONOMER | -
MNXR15015_i: NTP:pyruvate O2-phosphotransferase | pyruvate + ribonucleoside triphosphate <-> ribonucleoside diphosphate + phosphoenolpyruvate | intracellular | 2.7.1.40 | TBFG_11633 | -
MNXR4383_i: ATP:oxaloacetate carboxy-lyase (transphosphorylating;phosphoenolpyruvate-forming) | CO(2) + ADP + phosphoenolpyruvate <-> ATP + oxaloacetate | intracellular | 4.1.1.49 | TBFG_10213 | -
MNXR4112_i: Pyruvate:carbon-dioxide ligase (ADP-forming) | pyruvate + ATP + bicarbonate <-> H(+) + oxaloacetate + ADP + phosphate | intracellular | 6.4.1.1 | TBFG_12982 or MetaCyc_GH7I_3011_MONOMER | -
MNXR59231_i: (S)-Malate:(acceptor) oxidoreductase | H(+) + FAD + (S)-malate <-> H(+) + FADH2 + oxaloacetate | intracellular | 1.1.5.4, 1.1.99.16 | TBFG_12867 | -
MNXR6946_i: (S)-Lactate:oxaloacetate oxidoreductase | pyruvate + (S)-malate <-> (S)-lactate + oxaloacetate | intracellular | 1.1.99.7 | TBFG_10708 or TBFG_11900 | -
MNXR3190_i: (S)-Lactate:ferricytochrome-c 2-oxidoreductase | 2 H(+) + pyruvate + 2 ferrocytochrome c <-> (S)-lactate + 2 ferricytochrome c | intracellular | 1.1.2.3 | TBFG_10708 or TBFG_11900 | -
MNXR3215_i: (S)-Lactate:NAD+ oxidoreductase | H(+) + NADH(2-) + pyruvate <-> (S)-lactate + NAD(+) | intracellular | 1.1.1.27 | TBFG_10708 or TBFG_11900 | -
MNXR3204_i: (S)-lactaldehyde:NAD+ oxidoreductase | H2O + (S)-lactaldehyde + NAD(+) <-> 2 H(+) + NADH(2-) + (S)-lactate | intracellular | 1.2.1.-, 1.2.1.21, 1.2.1.22 | - | -
MNXR657_i: Acetaldehyde:NAD+ oxidoreductase | H2O + acetaldehyde + NAD(+) <-> 2 H(+) + NADH(2-) + acetate | intracellular | 1.17.1.4, 1.2.1.18, 1.2.1.19, 1.2.1.21, 1.2.1.22, 1.2.1.24, 1.2.1.28, 1.2.1.3, 1.2.1.31, 1.2.1.32, 1.2.1.36, 1.2.1.39, 1.2.1.41, 1.2.1.46, 1.2.1.47, 1.2.1.48, 1.2.1.5, 1.2.1.69, 1.2.1.8, 1.5.1.12 | TBFG_10148 or TBFG_10225 or TBFG_10465 or TBFG_10783 or TBFG_13322 or MetaCyc_GH7I_151_MONOMER or MetaCyc_GH7I_228_MONOMER or MetaCyc_GH7I_469_MONOMER or MetaCyc_GH7I_792_MONOMER or MetaCyc_GH7I_2903_MONOMER | -
MNXR390_i: ATP:acetate phosphotransferase | acetyl phosphate(2-) + ADP <-> acetate + ATP | intracellular | 2.7.2.1, 2.7.2.15 | TBFG_10414 or MetaCyc_GH7I_418_MONOMER | -
MNXR56306_i: ATP:acetate adenylyltransferase | H(+) + acetate + ATP <-> diphosphate(3-) + acetyl AMP | intracellular | 6.2.1.1 | TBFG_13698 | -
MNXR56276_i: acetyl adenylate:CoA acetyltransferase | H(+) + AMP + acetyl-CoA(4-) <-> CoA + acetyl AMP | intracellular | 6.2.1.1 | TBFG_13698 | -
MNXR8294_i: diphosphate:acetate phosphotransferase | acetyl phosphate(2-) + phosphate <-> diphosphate(3-) + acetate | intracellular | 2.7.2.12 | TBFG_10414 | -
MNXR658_i: Acetaldehyde:NADP+ oxidoreductase | H2O + NADP(+) + acetaldehyde <-> 2 H(+) + acetate + NADPH | intracellular | 1.2.1.3, 1.2.1.4, 1.2.1.5 | TBFG_10148 or TBFG_10225 or TBFG_10465 or TBFG_10783 or TBFG_13322 | -
MNXR461_i: Acetyl phosphate phosphohydrolase | H2O + acetyl phosphate(2-) <-> H(+) + acetate + phosphate | intracellular | 3.6.1.7 | TBFG_12937 | -
MNXR9724_i: Acetate:CoA ligase (ADP-forming) | CoA + acetate + ATP <-> acetyl-CoA(4-) + ADP + phosphate | intracellular | 6.2.1.13 | TBFG_13698 | -
MNXR3135_i: acetyl-CoA:3-methyl-2-oxobutanoate C-acetyltransferase (thioester-hydrolysing, carboxymethyl-forming) | H2O + acetyl-CoA(4-) + 3-methyl-2-oxobutanoate <-> H(+) + CoA + (2S)-2-isopropylmalate(2-) | intracellular | 2.3.3.13, 4.1.3.12 | TBFG_13742 or MetaCyc_GH7I_3776_MONOMER | -
MNXR353_i: acetaldehyde:NAD+ oxidoreductase (CoA-acetylating) | H(+) + NADH(2-) + acetyl-CoA(4-) <-> CoA + acetaldehyde + NAD(+) | intracellular | 1.2.1.10 | TBFG_13568 or MetaCyc_GH7I_151_MONOMER or MetaCyc_GH7I_228_MONOMER or MetaCyc_GH7I_469_MONOMER or MetaCyc_GH7I_792_MONOMER or MetaCyc_GH7I_2903_MONOMER or MetaCyc_GH7I_3600_MONOMER | -
MNXR60456_i: enzyme N6-(dihydrolipoyl)lysine:NAD+ oxidoreductase | H(+) + NADH(2-) + Enzyme N6-(lipoyl)lysine <-> dihydrolipoylprotein + NAD(+) | intracellular | 1.8.1.4 | TBFG_10469 or TBFG_10810 or TBFG_13332 or TBFG_12243 or TBFG_12479 or TBFG_12480 or TBFG_10860 or TBFG_12270 or TBFG_12517 or TBFG_12518 or TBFG_12519 | -
MNXR3212_i: (R)-Lactate:NAD+ oxidoreductase | H(+) + NADH(2-) + pyruvate <-> (R)-lactate + NAD(+) | intracellular | 1.1.1.28 | - | -
MNXR2772_i: (R)-S-Lactoylglutathione hydrolase | H(+) + (R)-lactate + glutathione <-> (R)-S-lactoylglutathionate(1-) + H2O | intracellular | 3.1.2.6 | TBFG_10645 or MetaCyc_GH7I_650_MONOMER or MetaCyc_GH7I_2626_MONOMER | -
MNXR4502_i: acetyl-CoA:phosphate acetyltransferase | CoA + acetyl phosphate(2-) <-> acetyl-CoA(4-) + phosphate | intracellular | 2.3.1.8 | TBFG_10413 or MetaCyc_GH7I_417_MONOMER | -
MNXR3388_i: acetyl-CoA:glyoxylate C-acetyltransferase (thioester-hydrolysing, carboxymethyl-forming) | H2O + acetyl-CoA(4-) + glyoxylate <-> H(+) + CoA + (S)-malate | intracellular | 2.3.3.9, 4.1.3.2 | TBFG_11866 or MetaCyc_GH7I_1886_MONOMER | -
MNXR3468_i: (S)-malate:NADP+ oxidoreductase | H(+) + oxaloacetate + NADPH <-> NADP(+) + (S)-malate | intracellular | 1.1.1.299, 1.1.1.82 | TBFG_11265 or MetaCyc_GH7I_2376_MONOMER | -
MNXR3471_i: (S)-Malate:NADP+ oxidoreductase(oxaloacetate-decarboxylating) | CO(2) + pyruvate + NADPH <-> NADP(+) + (S)-malate | intracellular | 1.1.1.38, 1.1.1.39, 1.1.1.40, 4.1.1.3 | MetaCyc_GH7I_2376_MONOMER | -
MNXR358_i: Acetyl-CoA:carbon-dioxide ligase (ADP-forming) | H(+) + malonyl-CoA(5-) + ADP + phosphate <-> acetyl-CoA(4-) + ATP + bicarbonate | intracellular | 6.4.1.2 | TBFG_10922 or TBFG_12523 or TBFG_13314 | -
MNXR4175_i: Acetyl-CoA:formate C-acetyltransferase | CoA + pyruvate <-> acetyl-CoA(4-) + formate | intracellular | 1.97.1.4, 2.3.1.54 | TBFG_10469 or TBFG_10810 or TBFG_10860 or TBFG_12270 or TBFG_12517 or TBFG_12518 or TBFG_12519 or TBFG_13332 | -
MNXR4381_i: phosphate:oxaloacetate carboxy-lyase (adding phosphate;phosphoenolpyruvate-forming) | H(+) + oxaloacetate + phosphate <-> CO(2) + H2O + phosphoenolpyruvate | intracellular | 4.1.1.31 | TBFG_10213 | -
MNXR3932_i: oxaloacetate carboxy-lyase (pyruvate-forming) | H(+) + oxaloacetate <-> CO(2) + pyruvate | intracellular | 1.1.1.38, 1.1.1.40, 4.1.1.-, 4.1.1.3 | TBFG_12982 | -
MNXR4414_i: ATP:pyruvate,water phosphotransferase | H2O + pyruvate + ATP <-> 2 H(+) + AMP + phosphoenolpyruvate + phosphate | intracellular | 2.7.9.2 | TBFG_11633 | -
MNXR35686_i: Succinate:ubiquinone oxidoreductase | succinate(2-) + Ubiquinone <-> Ubiquinol + fumarate(2-) | intracellular | 1.3.5.1 | TBFG_10250 or TBFG_10251 or TBFG_11584 or TBFG_11585 or TBFG_11586 or TBFG_11587 or TBFG_13347 or TBFG_13348 or TBFG_13349 or TBFG_13350 | -